Gut microbiome atlas model msp_1456c: Phenylalanine, tyrosine and tryptophan biosynthesis
Organism: Porphyromonas endodontalis (metagenomic species pangenome msp_1456c)
5 reactions.
The model file names no subsystems; reactions are grouped by the subsystem or pathway that their identifiers have in BiGG, VMH, KEGG or MetaCyc, so a group may be only a fragment of its pathway.

1. Phosphoenolpyruvate:D-erythrose-4-phosphate (rxn01332), EC 2.5.1.54, 4.1.2.15
   H2O + Phosphoenolpyruvate + D-Erythrose4-phosphate → Phosphate + H+ + DAHP  (cytosol)

2. 2-Dehydro-3-deoxy-D-arabino-heptonate 7-phosphate phosphate-lyase (rxn02212), EC 4.2.3.4, 4.6.1.3
   DAHP → Phosphate + H+ + 5-Dehydroquinate  (cytosol)

3. ATP:shikimate 3-phosphotransferase (rxn01739), EC 2.7.1.71
   ATP + Shikimate → ADP + 3-phosphoshikimate  (cytosol)

4. Phosphoenolpyruvate:3-phosphoshikimate (rxn02476), EC 2.5.1.19
   Phosphoenolpyruvate + 3-phosphoshikimate ⇌ Phosphate + H+ + 5-O--1-Carboxyvinyl-3-phosphoshikimate  (cytosol)

5. 5-O-(1-Carboxyvinyl)-3-phosphoshikimate phosphate-lyase (rxn01255), EC 4.2.3.5
   5-O--1-Carboxyvinyl-3-phosphoshikimate → Phosphate + H+ + Chorismate  (cytosol)